Alternate Carbon and Nitrogen source, D Amino acids Metabolism in an organism or community that the file does not name
Subsystem of SRR9222102.asm1 (Gibbons-Lab/2021_microbiome_course_data), a genome-scale metabolic model of an organism or community that the file does not name. It holds 3 reactions and 1 gene.
The model file names no subsystems; reactions are grouped by the subsystem or pathway that their identifiers have in BiGG, VMH, KEGG or MetaCyc, so a group may be only a fragment of its pathway.

1. Cysteine racemase
   L-Cysteine <-> D-Cysteine  (cytosol)
   Genes: k141_47_111

2. Methionine racemase
   L-Methionine <-> D-Methionine  (cytosol)
   Genes: k141_47_111

3. D Amino acid dehydrogenase  D met
   FAD + H2O + D-Methionine -> 2-keto-4-methylthiobutyrate + FADH2 + Ammonium  (cytosol)